Glyoxylate and dicarboxylate metabolism in Parabacteroides distasonis
Subsystem of Parabacteroides_distasonis_MODEL (pavan-kumar-s/community_modelling), a genome-scale metabolic model of Parabacteroides distasonis. It holds 8 reactions and 11 genes.
The model file names no subsystems; reactions are grouped by the subsystem or pathway that their identifiers have in BiGG, VMH, KEGG or MetaCyc, so a group may be only a fragment of its pathway.

1. hydrogen-peroxide:hydrogen-peroxide oxidoreductase (rxn00006_c0), EC 1.11.1.6, 1.11.1.21
   2 H2O + O2 → 2 H2O2  (cytosol)
   Genes: Parabacteroides_distasonis.CDS.52
   Rhea 20312, 20310; KEGG R00009; MetaNetX MNXR96455

2. hydroxypyruvate aldose-ketose-isomerase (rxn01015_c0), EC 5.3.1.22
   Hydroxypyruvate ⇌ Tartronate semialdehyde  (cytosol)
   Genes: Parabacteroides_distasonis.CDS.153
   Rhea 11955; KEGG R01394; MetaNetX MNXR100692

3. glycolaldehyde:NAD+ oxidoreductase (rxn00979_c0), EC 1.2.1.21
   H2O + NAD + Glycolaldehyde → NADH + 2 H+ + Glycolate  (cytosol)
   Genes: Parabacteroides_distasonis.CDS.1937
   Rhea 20004, 20002; KEGG R01333; MetaNetX MNXR100060

4. 4-hydroxy-2-oxoglutarate glyoxylate-lyase (pyruvate-forming) (rxn00328_c0), EC 4.1.3.16, 4.1.3.42
   4-Hydroxy-2-oxoglutarate ⇌ Pyruvate + Glyoxalate  (cytosol)
   Genes: Parabacteroides_distasonis.CDS.3020
   Rhea 18172; KEGG R00470; MetaNetX MNXR97219

5. Glycolate:NADP+ oxidoreductase (rxn00324_c0), EC 1.1.1.26, 1.1.1.79
   NADPH + Glyoxalate + H+ → NADP + Glycolate  (cytosol)
   Genes: (Parabacteroides_distasonis.CDS.60 and Parabacteroides_distasonis.CDS.2784) or (Parabacteroides_distasonis.CDS.60 and Parabacteroides_distasonis.CDS.2784)
   Rhea 10995; KEGG R00465; MetaNetX MNXR100332

6. Glycolate:NAD+ oxidoreductase (rxn00512_c0), EC 1.1.1.26, 1.1.1.29, 1.1.99.14
   NADH + Glyoxalate + H+ → NAD + Glycolate  (cytosol)
   Genes: Parabacteroides_distasonis.CDS.60 and Parabacteroides_distasonis.CDS.2784
   Rhea 18232; KEGG R00717; MetaNetX MNXR100331

7. aldehyde dehydrogenase (glyoxylate, NAD) (rxn05734_c0)
   H2O + NAD + Glyoxalate ⇌ NADH + 2 H+ + Oxalate  (cytosol)
   Genes: Parabacteroides_distasonis.CDS.335
   MetaNetX MNXR100304

8. 2-Phosphoglycolate phosphohydrolase (rxn00980_c0), EC 3.1.3.18
   H2O + 2-Phosphoglycolate → Phosphate + Glycolate  (cytosol)
   Genes: Parabacteroides_distasonis.CDS.874 and Parabacteroides_distasonis.CDS.3209 and Parabacteroides_distasonis.CDS.2453 and Parabacteroides_distasonis.CDS.858
   Rhea 14370, 14372; KEGG R01334; MetaNetX MNXR102543